Cardiolipin Biosynthesis CL(22:5(7Z,10Z,13Z,16Z,19Z)/20:5(5Z,8Z,11Z,14Z,17Z)/22:5(4Z,7Z,10Z,13Z,16Z)/20:2(11Z,14Z)) (SMP0252612)

Organism: Homo sapiens
Category: Metabolite Pathway / Metabolic

Description
Cardiolipin (CL) is an important component of the inner mitochondrial membrane where it constitutes about 20% of the total lipid composition. It is essential for the optimal function of numerous enzymes that are involved in mitochondrial energy metabolism (Wikipedia). Cardiolipin biosynthesis occurs mainly in the mitochondria, but there also exists an alternative synthesis route for CDP-diacylglycerol that takes place in the endoplasmic reticulum. This second route may supplement this pathway. All membrane-localized enzymes are coloured dark green in the image. First, dihydroxyacetone phosphate (or glycerone phosphate) from glycolysis is used by the cytosolic enzyme glycerol-3-phosphate dehydrogenase [NAD(+)] to synthesize sn-glycerol 3-phosphate. Second, the mitochondrial outer membrane enzyme glycerol-3-phosphate acyltransferase esterifies an acyl-group to the sn-1 position of sn-glycerol 3-phosphate to form 1-acyl-sn-glycerol 3-phosphate (lysophosphatidic acid or LPA). Third, the enzyme 1-acyl-sn-glycerol-3-phosphate acyltransferase converts LPA into phosphatidic acid (PA or 1,2-diacyl-sn-glycerol 3-phosphate) by esterifying an acyl-group to the sn-2 position of the glycerol backbone. PA is then transferred to the inner mitochondrial membrane to continue cardiolipin synthesis. Fourth, magnesium-dependent phosphatidate cytidylyltransferase catalyzes the conversion of PA into CDP-diacylglycerol. Fifth, CDP-diacylglycerol--glycerol-3-phosphate 3-phosphatidyltransferase synthesizes phosphatidylglycerophosphate (PGP). Sixth, phosphatidylglycerophosphatase and protein-tyrosine phosphatase dephosphorylates PGP to form phosphatidylglycerol (PG). Last, cardiolipin synthase catalyzes the synthesis of cardiolipin by transferring a phosphatidyl group from a second CDP-diacylglycerol to PG. It requires a divalent metal cation cofactor.

Reactions among these elements
1. Dihydroxyacetone phosphate + NADH => Glycerol 3-phosphate + NAD; catalysed by Glycerol-3-phosphate dehydrogenase [NAD(+)], cytoplasmic (GPD1)
2. Clupanodonoyl-CoA + Glycerol 3-phosphate => Coenzyme A + LysoPA(22:5(7Z,10Z,13Z,16Z,19Z)/0:0); catalysed by Glycerol-3-phosphate acyltransferase (GPAM)

Proteins
Glycerol-3-phosphate dehydrogenase [NAD(+)], cytoplasmic (GPD1, P21695); 1-Acyl-sn-glycerol-3-phosphate acyltransferase epsilon (AGPAT5, Q9NUQ2); Phosphatidate cytidylyltransferase 2 (CDS2, O95674); CDP-diacylglycerol--glycerol-3-phosphate 3-phosphatidyltransferase, mitochondrial (PGS1, Q32NB8); Phosphatidylglycerophosphatase and protein-tyrosine phosphatase 1 (PTPMT1, Q8WUK0); Cardiolipin synthase (CRLS1, Q9UJA2); Glycerol-3-phosphate acyltransferase

Genes in the diagram
GPAM

Metabolites
Clupanodonoyl-CoA; Coenzyme A; Cytidine monophosphate; Cytidine triphosphate; Dihydroxyacetone phosphate; Eicosapentaenoyl-CoA; Glycerol 3-phosphate; Hydrogen Ion; LysoPA(22:5(7Z,10Z,13Z,16Z,19Z)/0:0); NAD; NADH; PA(22:5(7Z,10Z,13Z,16Z,19Z)/20:5(5Z,8Z,11Z,14Z,17Z)); PG(16:0/16:0); Phosphate; Pyrophosphate; Water

References
PMID 16678169, PMID 21173190, PMID 22409430, PMID 16460752, PMID 24549054, PMID 7772607, PMID 14702039, PMID 17974005